Cardiolipin Biosynthesis CL(18:1(11Z)/20:4(5Z,8Z,11Z,14Z)/20:4(8Z,11Z,14Z,17Z)/20:4(8Z,11Z,14Z,17Z)) (SMP0085245, PW086263)

Organism: Caenorhabditis elegans
Category: Metabolic

Summary
Cardiolipin (CL) is an important component of the inner mitochondrial membrane where it constitutes about 20% of the total lipid composition. It is essential for the optimal function of numerous enzymes that are involved in mitochondrial energy metabolism (Wikipedia). Cardiolipin biosynthesis occurs mainly in the mitochondria, but there also exists an alternative synthesis route for CDP-diacylglycerol that takes place in the endoplasmic reticulum. This second route may supplement this pathway. All membrane-localized enzymes are coloured dark green in the image. First, dihydroxyacetone phosphate (or glycerone phosphate) from glycolysis is used by the cytosolic enzyme glycerol-3-phosphate dehydrogenase [NAD(+)] to synthesize sn-glycerol 3-phosphate. Second, the mitochondrial outer membrane enzyme glycerol-3-phosphate acyltransferase esterifies an acyl-group to the sn-1 position of sn-glycerol 3-phosphate to form 1-acyl-sn-glycerol 3-phosphate (lysophosphatidic acid or LPA). Third, the enzyme 1-acyl-sn-glycerol-3-phosphate acyltransferase converts LPA into phosphatidic acid (PA or 1,2-diacyl-sn-glycerol 3-phosphate) by esterifying an acyl-group to the sn-2 position of the glycerol backbone. PA is then transferred to the inner mitochondrial membrane to continue cardiolipin synthesis. Fourth, magnesium-dependent phosphatidate cytidylyltransferase catalyzes the conversion of PA into CDP-diacylglycerol. Fifth, CDP-diacylglycerol--glycerol-3-phosphate 3-phosphatidyltransferase synthesizes phosphatidylglycerophosphate (PGP). Sixth, phosphatidylglycerophosphatase and protein-tyrosine phosphatase dephosphorylates PGP to form phosphatidylglycerol (PG). Last, cardiolipin synthase catalyzes the synthesis of cardiolipin by transferring a phosphatidyl group from a second CDP-diacylglycerol to PG.

Reactions and transport
1. NADH + Dihydroxyacetone phosphate + Hydrogen Ion => NAD + Glycerol 3-phosphate; catalysed by Glycerol-3-phosphate dehydrogenase [NAD(+)], cytoplasmic (gpdh-2)
2. Glycerol 3-phosphate + cis-Vaccenoyl-CoA => Coenzyme A + LPA(18:1(11Z)/0:0); catalysed by Probable glycerol-3-phosphate acyltransferase, mitochondrial (acl-6)
3. Arachidonyl-CoA + LPA(18:1(11Z)/0:0) => Coenzyme A + PA(18:1(11Z)/20:4(5Z,8Z,11Z,14Z)); catalysed by Putative 1-acyl-sn-glycerol-3-phosphate acyltransferase acl-1 (acl-1)
4. Transport: PA(18:1(11Z)/20:4(5Z,8Z,11Z,14Z)) [Mitochondrial Outer Membrane] => PA(18:1(11Z)/20:4(5Z,8Z,11Z,14Z)) [Mitochondrial Inner Membrane]
5. Cytidine triphosphate + PA(18:1(11Z)/20:4(5Z,8Z,11Z,14Z)) => CDP-DG(18:1(11Z)/20:4(5Z,8Z,11Z,14Z)) + Pyrophosphate; catalysed by Phosphatidate cytidylyltransferase (cdgs-1); EC 2.7.7.41
6. CDP-DG(18:1(11Z)/20:4(5Z,8Z,11Z,14Z)) + Glycerol 3-phosphate => Cytidine monophosphate + PGP(18:1(11Z)/20:4(5Z,8Z,11Z,14Z)); catalysed by CDP-diacylglycerol--glycerol-3-phosphate 3-phosphatidyltransferase (pgs-1); EC 2.7.8.5
7. Water + PGP(18:1(11Z)/20:4(5Z,8Z,11Z,14Z)) => PG(18:1(11Z)/20:4(5Z,8Z,11Z,14Z)) + Phosphate; catalysed by Uncharacterized protein (F13D11.3)
8. PG(18:1(11Z)/20:4(5Z,8Z,11Z,14Z)) + CDP-DG(20:4(8Z,11Z,14Z,17Z)/20:4(8Z,11Z,14Z,17Z)) => Cytidine monophosphate + CL(18:1(11Z)/20:4(5Z,8Z,11Z,14Z)/20:4(8Z,11Z,14Z,17Z)/20:4(8Z,11Z,14Z,17Z)); catalysed by Probable cardiolipin synthase (CMP-forming) (crls-1)

Linked pathways
Glycolysis via Dihydroxyacetone phosphate

Proteins
Probable glycerol-3-phosphate dehydrogenase 2 (gpdh-2, P34517); Probable cardiolipin synthase (CMP-forming) (crls-1, O01916); Uncharacterized protein (F13D11.3, Q19388); CDP-diacylglycerol--glycerol-3-phosphate 3-phosphatidyltransferase (pgs-1, Q9BL79); Phosphatidate cytidylyltransferase (cdgs-1, P53439); Putative 1-acyl-sn-glycerol-3-phosphate acyltransferase acl-1 (acl-1, Q93841); Probable glycerol-3-phosphate acyltransferase, mitochondrial (acl-6, Q22949)

Metabolites
Arachidonyl-CoA; CDP-DG(18:1(11Z)/20:4(5Z,8Z,11Z,14Z)); CDP-DG(20:4(8Z,11Z,14Z,17Z)/20:4(8Z,11Z,14Z,17Z)); CL(18:1(11Z)/20:4(5Z,8Z,11Z,14Z)/20:4(8Z,11Z,14Z,17Z)/20:4(8Z,11Z,14Z,17Z)); Coenzyme A; Cytidine monophosphate; Cytidine triphosphate; Dihydroxyacetone phosphate; Glycerol 3-phosphate; Hydrogen Ion; LPA(18:1(11Z)/0:0); NAD; NADH; PA(18:1(11Z)/20:4(5Z,8Z,11Z,14Z)); PG(18:1(11Z)/20:4(5Z,8Z,11Z,14Z)); PGP(18:1(11Z)/20:4(5Z,8Z,11Z,14Z)); Phosphate; Pyrophosphate; Water; cis-Vaccenoyl-CoA